One subsystem of AGORA2 Streptococcus pneumoniae MLV 016, a genome-scale metabolic model of Streptococcus pneumoniae MLV 016, version 2.01: 17 reactions and 16 genes.

1. 2-dehydro-3-deoxy-D-gluconate-6-phosphate, EC 4.1.2.14
   2-Dehydro-3-deoxy-D-gluconate 6-phosphate <=> Glyceraldehyde 3-phosphate + Pyruvate  (cytosol)
   Genes: 453366.3.1739_1.peg

2. 2-Deoxy-D-ribose-5-phosphate acetaldehyde-lyase, EC 4.1.2.4
   2-deoxy-D-ribose 5-phosphate(2-) <=> Acetaldehyde + Glyceraldehyde 3-phosphate  (cytosol)
   Genes: SPMLV016_RS07465

3. Transketolase, EC 2.2.1.1
   alpha-D-Ribose 5-phosphate + D-xylulose 5-phosphate(2-) <=> Glyceraldehyde 3-phosphate + Sedoheptulose 7-phosphate  (cytosol)
   Genes: 453366.3.1043_43.peg or 453366.3.1044_44.peg or 453366.3.1976_42.peg

4. Transketolase, EC 2.2.1.1
   D-Erythrose 4-phosphate + D-xylulose 5-phosphate(2-) <=> D-Fructose 6-phosphate + Glyceraldehyde 3-phosphate  (cytosol)
   Genes: 453366.3.1043_43.peg or 453366.3.1044_44.peg or 453366.3.1976_42.peg

5. ATPSedoheptulose 7-phosphate 1-phosphotransferase, EC 2.7.1.11
   ATP + Sedoheptulose 7-phosphate => ADP + proton + Sedoheptulose 1,7-bisphosphate  (cytosol)
   Genes: SPMLV016_RS07725

6. Sedoheptulose 1,7-bisphosphate D-glyceraldehyde-3-phosphate-lyase, EC 4.1.2.13
   Sedoheptulose 1,7-bisphosphate <=> Dihydroxyacetone phosphate + D-Erythrose 4-phosphate  (cytosol)
   Genes: SPMLV016_RS11565

7. glucose 6-phosphate dehydrogenase
   D-Glucose 6-phosphate + Nicotinamide adenine dinucleotide phosphate => 6-phospho-D-glucono-1,5-lactone + proton + Nicotinamide adenine dinucleotide phosphate - reduced  (cytosol)
   Genes: SPMLV016_RS08255

8. 6-Phosphogluconolactonase, EC 3.1.1.31
   6-phospho-D-glucono-1,5-lactone + Water => 6-Phospho-D-gluconate + proton  (cytosol)
   Genes: 453366.3.1013_32.peg

9. Phosphogluconate Dehydrogenase, EC 1.1.1.351, 1.1.1.44
   6-Phospho-D-gluconate + Nicotinamide adenine dinucleotide phosphate => Carbon dioxide + Nicotinamide adenine dinucleotide phosphate - reduced + D-ribulose 5-phosphate(2-)  (cytosol)
   Genes: 453366.3.1789_18.peg

10. Ribulose 5-Phosphate 3-Epimerase, EC 5.1.3.1
   D-ribulose 5-phosphate(2-) <=> D-xylulose 5-phosphate(2-)  (cytosol)
   Genes: SPMLV016_RS12080

11. Ribose-5-Phosphate Isomerase, EC 5.3.1.6
   alpha-D-Ribose 5-phosphate <=> D-ribulose 5-phosphate(2-)  (cytosol)
   Genes: SPMLV016_RS07405

12. Phosphopentomutase, EC 5.4.2.-, 5.4.2.2, 5.4.2.7
   alpha-D-Ribose 1-phosphate <=> alpha-D-Ribose 5-phosphate  (cytosol)
   Genes: SPMLV016_RS07410

13. Phosphoribosylpyrophosphate Synthetase, EC 2.7.6.1
   ATP + alpha-D-Ribose 5-phosphate <=> AMP + proton + 5-Phospho-alpha-D-ribose 1-diphosphate  (cytosol)
   Genes: SPMLV016_RS10305 or SPMLV016_RS13380

14. L-ribulokinase (L-ribulose), EC 2.7.1.16
   ATP + L-Ribulose => ADP + proton + L-Ribulose 5-phosphate  (cytosol)

15. Xylitol Dehydrogenase (D-Xyulose-Forming), EC 1.1.1.9
   Nicotinamide adenine dinucleotide + xylitol <=> proton + Nicotinamide adenine dinucleotide - reduced + D-xylulose  (cytosol)
   Genes: SPMLV016_RS08370

16. Xylulokinase, EC 2.7.1.17
   ATP + D-xylulose => ADP + proton + D-xylulose 5-phosphate(2-)  (cytosol)

17. 2-Deoxy-D-Ribose 1-Phosphate 1, 5-Phosphomutase Ec:5.4.2.7
   2-Deoxy-D-ribose 1-phosphate <=> 2-deoxy-D-ribose 5-phosphate(2-)  (cytosol)
   Genes: SPMLV016_RS07410

Subsystem: Pentose phosphate pathway